One subsystem of Gut microbiome atlas model msp_0015, a genome-scale metabolic model of Roseburia faecis (metagenomic species pangenome msp_0015): 4 reactions.
The model file names no subsystems; reactions are grouped by the subsystem or pathway that their identifiers have in BiGG, VMH, KEGG or MetaCyc, so a group may be only a fragment of its pathway.

1. Benzoyl phosphate phosphohydrolase, EC 3.6.1.7
   H2O + Benzoyl phosphate => Phosphate + 2 H+ + Benzoate  (cytosol)

2. Nitrile aminohydrolase, EC 3.5.5.1
   2 H2O + Cyanobenzene <=> NH3 + Benzoate  (cytosol)

3. NADPH:p-benzoquinone oxidoreductase, EC 1.6.5.6, 1.6.5.2
   NADPH + H+ + Chinone => NADP + Quinol  (cytosol)

4. Acylamide aminohydrolase, EC 3.5.1.4
   H2O + Benzamide => NH3 + Benzoate  (cytosol)

Subsystem: Aminobenzoate degradation